One subsystem of AGORA2 Streptococcus mutans S1B, a genome-scale metabolic model of Streptococcus mutans S1B, version 2.01: 3 reactions and 5 genes.

1. 8-amino-7-oxononanoate synthase, EC 2.3.1.47
   L-alanine + H+ + Pimeloyl-CoA <=> 8-Amino-7-oxononanoate + CO2 + CoA  (cytosol)

2. adenosylmethionine-8-amino-7-oxononanoate transaminase, EC 2.6.1.62
   8-Amino-7-oxononanoate + S-Adenosyl-L-methionine <=> S-Adenosyl-4-methylthio-2-oxobutanoate + 7,8-Diaminononanoate  (cytosol)
   Genes: 857105.3.1311.peg

3. biotin-carboxyl-carrier-protein:carbon-dioxide ligase (ADP-forming)
   Holocarboxylase (biotin covalent bound to Lys residue of apoC) + ATP + Bicarbonate => ADP + Carboxybiotin-carboxyl-carrier protein + H+ + phosphate  (cytosol)
   Genes: (SMU102_RS02730 and SMU102_RS08690 and SMU102_RS08700 and unknown gene) or WP_002264666.1

Genes: 857105.3.1311.peg, SMU102_RS02730, SMU102_RS08690, SMU102_RS08700, WP_002264666.1

Subsystem: Biotin metabolism